ecHuman-isozyme (HanhanXioyoge/ECOMAP): Reactions with no subsystem (part 5 of 103)
Organism: Homo sapiens
23914 reactions and 2328 genes.

703. S-(hydroxymethyl)glutathione dehydrogenase, EC 1.1.1.284
   formylglutathione + H+ + NADH → hydroxymethylglutathione + NAD+  (cytosol)
   Genes: ADH5

704. S-(hydroxymethyl)glutathione formaldehyde-lyase (glutathione-forming) (reversible), EC 4.4.1.22
   hydroxymethylglutathione → formaldehyde + GSH  (cytosol)
   Genes: HMGCL

705. MAR03972
   formaldehyde + THF → 5,10-methylene-THF + H2O  (cytosol)

706. 5,10-Methylenetetrahydrofolate:glycine hydroxymethyltransferase (reversible), EC 2.1.2.1
   5,10-methylene-THF + glycine + H2O → serine + THF  (cytosol)
   Genes: SHMT1

707. L-1-phosphatidylethanolamine:L-serine phosphatidyltransferase, EC 2.7.8.29
   PE-LD pool + serine → ethanolamine + PS-LD pool  (cytosol)
   Genes: PTDSS2

708. ethanolamine ammonia-lyase (acetaldehyde-forming), EC 4.3.1.7
   ethanolamine → acetaldehyde + H+ + NH3  (cytosol)

709. Acetaldehyde:NAD+ oxidoreductase, EC 1.2.1.4, 1.2.1.5
   acetaldehyde + H2O + NAD+ → acetate + 2 H+ + NADH  (cytosol)
   Genes: ALDH3B1

710. ATP:acetate adenylyltransferase, EC 6.2.1.1
   acetate + ATP + H+ → acetyl adenylate + PPi  (cytosol)
   Genes: ACSS2

711. acetyl adenylate:CoA acetyltransferase, EC 6.2.1.1
   acetyl adenylate + CoA → acetyl-CoA + AMP + H+  (cytosol)
   Genes: ACSS2

712. B-Ketoacyl Synthetase (Palmitate, N-C16:0), EC 2.3.1.85
   acetyl-CoA + 20 H+ + 7 malonyl-CoA + 14 NADPH → 7 CO2 + 8 CoA + 6 H2O + 14 NADP+ + palmitate  (cytosol)

713. Palmitate:CoA ligase (AMP-forming), EC 6.2.1.3
   ATP + CoA + palmitate → AMP + palmitoyl-CoA + PPi  (cytosol)
   Genes: ACSL4

714. Palmitoyl-CoA hydrolase, EC 3.1.2.2
   H2O + palmitoyl-CoA → CoA + H+ + palmitate  (cytosol)
   Genes: ACOT1

715. Palmitate:CoA ligase (AMP-forming), EC 6.2.1.3
   ATP + CoA + palmitate → AMP + palmitoyl-CoA + PPi  (cytosol)
   Genes: ACSBG1

716. Palmitoyl-CoA hydrolase, EC 3.1.2.2
   H2O + palmitoyl-CoA → CoA + H+ + palmitate  (cytosol)
   Genes: ACOT7

717. Palmitate:CoA ligase (AMP-forming), EC 6.2.1.3
   ATP + CoA + palmitate → AMP + palmitoyl-CoA + PPi  (cytosol)
   Genes: ACSL3

718. Palmitoyl-CoA hydrolase, EC 3.1.2.2
   H2O + palmitoyl-CoA → CoA + H+ + palmitate  (cytosol)
   Genes: BAAT

719. Palmitate:CoA ligase (AMP-forming), EC 6.2.1.3
   ATP + CoA + palmitate → AMP + palmitoyl-CoA + PPi  (cytosol)
   Genes: ACSBG2

720. Palmitoyl-CoA hydrolase, EC 3.1.2.2
   H2O + palmitoyl-CoA → CoA + H+ + palmitate  (cytosol)
   Genes: ACOT13

721. Palmitate:CoA ligase (AMP-forming), EC 6.2.1.3
   ATP + CoA + palmitate → AMP + palmitoyl-CoA + PPi  (cytosol)
   Genes: SLC27A2

722. Palmitoyl-CoA hydrolase, EC 3.1.2.2
   H2O + palmitoyl-CoA → CoA + H+ + palmitate  (cytosol)
   Genes: THEM4

723. Palmitate:CoA ligase (AMP-forming), EC 6.2.1.3
   ATP + CoA + palmitate → AMP + palmitoyl-CoA + PPi  (cytosol)
   Genes: ACSL1

724. Palmitoyl-CoA:L-serine C-palmitoyltransferase (decarboxylating), EC 2.3.1.50
   H+ + palmitoyl-CoA + serine → 3-dehydrosphinganine + CO2 + CoA  (cytosol)
   Genes: SPTLC1 and SPTLC2 and SPTLC3

725. Sphinganine:NADP+ 3-oxidoreductase, EC 1.1.1.102
   3-dehydrosphinganine + H+ + NADPH → NADP+ + sphinganine  (cytosol)
   Genes: KDSR

726. ATP:sphinganine 1-phosphotransferase, EC 2.7.1.91
   ATP + sphinganine → ADP + H+ + sphinganine-1-phosphate  (cytosol)
   Genes: SPHK2

727. 3-sn-phosphatidate phosphohydrolase, EC 3.1.3.4
   H2O + sphinganine-1-phosphate → Pi + sphinganine  (cytosol)
   Genes: PLPP1

728. ATP:sphinganine 1-phosphotransferase, EC 2.7.1.91
   ATP + sphinganine → ADP + H+ + sphinganine-1-phosphate  (cytosol)
   Genes: DBP

729. 3-sn-phosphatidate phosphohydrolase, EC 3.1.3.4
   H2O + sphinganine-1-phosphate → Pi + sphinganine  (cytosol)
   Genes: LPIN2

730. ATP:sphinganine 1-phosphotransferase, EC 2.7.1.91
   ATP + sphinganine → ADP + H+ + sphinganine-1-phosphate  (cytosol)
   Genes: SPHK1

731. 3-sn-phosphatidate phosphohydrolase, EC 3.1.3.4
   H2O + sphinganine-1-phosphate → Pi + sphinganine  (cytosol)
   Genes: LPIN3

732. MAR00750_EXP_1, EC 2.3.1.24
   sphinganine + acyl-CoA pool → CoA + dihydroceramide pool + H+  (cytosol)
   Genes: CERS4

733. dihydroceramide,ferrocytochrome b5:oxygen oxidoreductase (C4-hydroxylating), EC 1.14.-.-
   dihydroceramide pool + H+ + NADPH + O2 → H2O + NADP+ + phytoceramide pool  (cytosol)
   Genes: DEGS1

734. Phytoceramide amidohydrolase, EC 3.5.1.23
   H2O + phytoceramide pool → phytosphingosine + fatty acid pool  (cytosol)
   Genes: ACER3

735. Sphingosine Kinase 1
   ATP + phytosphingosine → ADP + H+ + Phytosphingosine-1-Phosphate  (cytosol)
   Genes: SPHK1

736. Sphingosine-1-Phosphate Lyase 1 (Phytosphingosine-1-Phosphate, Cytosol)
   Phytosphingosine-1-Phosphate → ethanolamine-phosphate + 2-Hydroxyhexadecanal  (cytosol)

737. Phosphoethanolamine phosphohydrolase, EC 3.1.3.75
   ethanolamine-phosphate + H2O → ethanolamine + Pi  (cytosol)
   Genes: PHOSPHO1

738. ATP:ethanolamine O-phosphotransferase, EC 2.7.1.82
   ATP + ethanolamine → ADP + ethanolamine-phosphate + H+  (cytosol)
   Genes: CHKB

739. CTP:ethanolamine-phosphate cytidylyltransferase, EC 2.7.7.14
   CTP + ethanolamine-phosphate + H+ → CDP-ethanolamine + PPi  (cytosol)
   Genes: PCYT2

740. CDPethanolamine:1,2-diacylglycerol ethanolaminephosphotransferase, EC 2.7.8.1
   1,2-diacylglycerol-LD-PE pool + CDP-ethanolamine → CMP + H+ + PE-LD pool  (cytosol)
   Genes: CEPT1

741. phosphatidylethanolamine phosphatidohydrolase, EC 3.1.4.4
   H2O + PE-LD pool → ethanolamine + H+ + phosphatidate-LD-PE pool  (cytosol)
   Genes: PLD1

742. ATP:ethanolamine O-phosphotransferase, EC 2.7.1.82
   ATP + ethanolamine → ADP + ethanolamine-phosphate + H+  (cytosol)
   Genes: CHKA

743. Sphinganine-1-phosphate pamlmitaldehyde-lyase, EC 4.1.2.27
   ethanolamine-phosphate + hexadecanal → sphinganine-1-phosphate  (cytosol)
   Genes: SGPL1

744. 3-sn-phosphatidate phosphohydrolase, EC 3.1.3.4
   H2O + sphinganine-1-phosphate → Pi + sphinganine  (cytosol)
   Genes: LPIN1

745. MAR00750_EXP_2, EC 2.3.1.24
   sphinganine + acyl-CoA pool → CoA + dihydroceramide pool + H+  (cytosol)
   Genes: CERS5

746. dihydroceramide,ferrocytochrome b5:oxygen oxidoreductase (C4-hydroxylating), EC 1.14.-.-
   dihydroceramide pool + H+ + NADPH + O2 → H2O + NADP+ + phytoceramide pool  (cytosol)
   Genes: DEGS2

747. Phytoceramide amidohydrolase, EC 3.5.1.23
   H2O + phytoceramide pool → phytosphingosine + fatty acid pool  (cytosol)
   Genes: ASAH1

748. N-acylsphingosine amidohydrolase (reversible), EC 3.5.1.23
   sphinganine + fatty acid pool → dihydroceramide pool + H2O  (cytosol)
   Genes: ACER3

749. N-acylsphingosine amidohydrolase, EC 3.5.1.23
   dihydroceramide pool + H2O → sphinganine + fatty acid pool  (cytosol)
   Genes: ACER3

750. MAR00750_EXP_3, EC 2.3.1.24
   sphinganine + acyl-CoA pool → CoA + dihydroceramide pool + H+  (cytosol)
   Genes: CERS2

751. N-acylsphingosine amidohydrolase, EC 3.5.1.23
   dihydroceramide pool + H2O → sphinganine + fatty acid pool  (cytosol)
   Genes: ASAH1

752. MAR00750_EXP_4, EC 2.3.1.24
   sphinganine + acyl-CoA pool → CoA + dihydroceramide pool + H+  (cytosol)
   Genes: CERS3

753. N-acylsphingosine amidohydrolase, EC 3.5.1.23
   dihydroceramide pool + H2O → sphinganine + fatty acid pool  (cytosol)
   Genes: ACER1

754. MAR00750_EXP_5, EC 2.3.1.24
   sphinganine + acyl-CoA pool → CoA + dihydroceramide pool + H+  (cytosol)
   Genes: CERS6

755. N-acylsphingosine amidohydrolase, EC 3.5.1.23
   dihydroceramide pool + H2O → sphinganine + fatty acid pool  (cytosol)
   Genes: ACER2

756. MAR00750_EXP_6, EC 2.3.1.24
   sphinganine + acyl-CoA pool → CoA + dihydroceramide pool + H+  (cytosol)
   Genes: CERS1

757. N-acylsphingosine amidohydrolase, EC 3.5.1.23
   dihydroceramide pool + H2O → sphinganine + fatty acid pool  (cytosol)
   Genes: ASAH2

758. N-acylsphingosine amidohydrolase (reversible), EC 3.5.1.23
   sphinganine + fatty acid pool → dihydroceramide pool + H2O  (cytosol)
   Genes: ASAH1

759. MAR00754_EXP_1, EC 1.14.-.-
   dihydroceramide pool + H+ + NADPH + O2 → ceramide pool + 2 H2O + NADP+  (cytosol)
   Genes: DEGS1

760. ceramide:phosphatidylcholine cholinephosphotransferase, EC 2.7.8.27
   ceramide pool + PC-LD pool → 1,2-diacylglycerol-LD-PC pool + SM pool  (cytosol)
   Genes: SGMS2

761. 1,2-diacyl-sn-glycerol acylhydrolase, EC 3.1.1.3
   1,2-diacylglycerol-LD-PC pool + H2O → 1-acylglycerol-LD-PC pool + H+ + fatty acid pool  (cytosol)
   Genes: PNPLA2

762. 1-acylglycerol acylhydrolase, EC 3.1.1.23
   1-acylglycerol-LD-PC pool + H2O → glycerol + H+ + fatty acid pool  (cytosol)
   Genes: ABHD12

763. N-acylsphingosine amidohydrolase (reversible), EC 3.5.1.23
   sphinganine + fatty acid pool → dihydroceramide pool + H2O  (cytosol)
   Genes: ACER1

764. MAR00754_EXP_2, EC 1.14.-.-
   dihydroceramide pool + H+ + NADPH + O2 → ceramide pool + 2 H2O + NADP+  (cytosol)
   Genes: DEGS2

765. ceramide:phosphatidylcholine cholinephosphotransferase, EC 2.7.8.27
   ceramide pool + PC-LD pool → 1,2-diacylglycerol-LD-PC pool + SM pool  (cytosol)
   Genes: SGMS1

766. 1,2-diacyl-sn-glycerol acylhydrolase, EC 3.1.1.3
   1,2-diacylglycerol-LD-PC pool + H2O → 1-acylglycerol-LD-PC pool + H+ + fatty acid pool  (cytosol)
   Genes: LIPF

767. 1-acylglycerol acylhydrolase, EC 3.1.1.23
   1-acylglycerol-LD-PC pool + H2O → glycerol + H+ + fatty acid pool  (cytosol)
   Genes: ABHD6

768. N-acylsphingosine amidohydrolase (reversible), EC 3.5.1.23
   sphinganine + fatty acid pool → dihydroceramide pool + H2O  (cytosol)
   Genes: ACER2

769. MAR03238
   dihydroceramide pool + H+ + NADH + O2 → ceramide pool + 2 H2O + NAD+  (cytosol)

770. acyl-CoA:sphingosine N-acyltransferase, EC 2.3.1.24
   ceramide pool + CoA + H+ → sphingosine + acyl-CoA pool  (cytosol)
   Genes: CERS4

771. ATP:sphingosine 1-phosphotransferase, EC 2.7.1.91
   ATP + sphingosine → ADP + H+ + sphingosine-1-phosphate  (cytosol)
   Genes: SPHK2

772. 3-sn-phosphatidate phosphohydrolase, EC 3.1.3.4
   H2O + sphingosine-1-phosphate → Pi + sphingosine  (cytosol)
   Genes: PLPP1

773. ATP:sphingosine 1-phosphotransferase, EC 2.7.1.91
   ATP + sphingosine → ADP + H+ + sphingosine-1-phosphate  (cytosol)
   Genes: DBP

774. 3-sn-phosphatidate phosphohydrolase, EC 3.1.3.4
   H2O + sphingosine-1-phosphate → Pi + sphingosine  (cytosol)
   Genes: LPIN2

775. ATP:sphingosine 1-phosphotransferase, EC 2.7.1.91
   ATP + sphingosine → ADP + H+ + sphingosine-1-phosphate  (cytosol)
   Genes: SPHK1

776. 3-sn-phosphatidate phosphohydrolase, EC 3.1.3.4
   H2O + sphingosine-1-phosphate → Pi + sphingosine  (cytosol)
   Genes: LPIN3

777. UDP-alpha-D-galactose:sphingosine 1-beta-galactosyltransferase, EC 2.4.1.23
   sphingosine + UDP-galactose → H+ + psychosine + UDP  (cytosol)

778. UDP-alpha-D-galactose:sphingosine 1-beta-galactosyltransferase (reversible), EC 2.4.1.23
   H+ + psychosine + UDP → sphingosine + UDP-galactose  (cytosol)

779. MAR00801, EC 2.4.1.228
   LacCer pool + UDP-galactose → globotriaosylceramide + H+ + UDP  (cytosol)
   Genes: A4GALT

780. MAR00803, EC 3.2.1.22
   globotriaosylceramide + H2O → galactose + LacCer pool  (cytosol)
   Genes: GLA

781. MAR04130_EXP_1, EC 2.7.1.6
   ATP + galactose → ADP + alpha-D-galactose-1-phosphate + H+  (cytosol)
   Genes: GALK1

782. UDP-glucose:alpha-D-galactose-1-phosphate uridylyltransferase (reversible), EC 2.7.7.12
   alpha-D-galactose-1-phosphate + UDP-glucose → glucose-1-phosphate + UDP-galactose  (cytosol)
   Genes: GALT

783. UTP:alpha-D-glucose-1-phosphate uridylyltransferase, EC 2.7.7.9
   glucose-1-phosphate + H+ + UTP → PPi + UDP-glucose  (cytosol)
   Genes: UGP2

784. UDP-glucose:N-acylsphingosine D-glucosyltransferase, EC 2.4.1.80
   ceramide pool + UDP-glucose → glucosylceramide pool + H+ + UDP  (cytosol)
   Genes: UGCG

785. D-Glucosyl-N-acylsphingosine glucohydrolase, EC 3.2.1.45
   glucosylceramide pool + H2O → ceramide pool + glucose  (cytosol)
   Genes: GBA2

786. acyl-CoA:sphingosine N-acyltransferase, EC 2.3.1.24
   ceramide pool + CoA + H+ → sphingosine + acyl-CoA pool  (cytosol)
   Genes: CERS5

787. acyl-CoA:1-acyl-sn-glycerol-3-phosphate 2-O-acyltransferase, EC 2.3.1.51
   1-acylglycerol-3P pool + acyl-CoA pool → CoA + phosphatidate-LD-PC pool  (cytosol)
   Genes: AGPAT5

788. 1,2-diacyl-sn-glycerol 3-phosphate phosphohydrolase, EC 3.1.3.4
   H2O + phosphatidate-LD-PC pool → 1,2-diacylglycerol-LD-PC pool + Pi  (cytosol)
   Genes: LPIN2

789. 1,2-diacyl-sn-glycerol acylhydrolase, EC 3.1.1.3
   1,2-diacylglycerol-LD-PC pool + H2O → 1-acylglycerol-LD-PC pool + H+ + fatty acid pool  (cytosol)
   Genes: PNLIPRP1

790. N-acylsphingosine amidohydrolase (reversible), EC 3.5.1.23
   sphinganine + fatty acid pool → dihydroceramide pool + H2O  (cytosol)
   Genes: ASAH2

791. MAR08219_EXP_1
   dihydroceramide pool + NADP+ → ceramide pool + H+ + NADPH  (cytosol)
   Genes: DEGS1

792. acyl-CoA:sphingosine N-acyltransferase, EC 2.3.1.24
   ceramide pool + CoA + H+ → sphingosine + acyl-CoA pool  (cytosol)
   Genes: CERS2

793. acyl-CoA:1-acyl-sn-glycerol-3-phosphate 2-O-acyltransferase, EC 2.3.1.51
   1-acylglycerol-3P pool + acyl-CoA pool → CoA + phosphatidate-LD-PC pool  (cytosol)
   Genes: AGPAT3

794. 1,2-diacyl-sn-glycerol 3-phosphate phosphohydrolase, EC 3.1.3.4
   H2O + phosphatidate-LD-PC pool → 1,2-diacylglycerol-LD-PC pool + Pi  (cytosol)
   Genes: PLPPR2

795. 1,2-diacyl-sn-glycerol acylhydrolase, EC 3.1.1.3
   1,2-diacylglycerol-LD-PC pool + H2O → 1-acylglycerol-LD-PC pool + H+ + fatty acid pool  (cytosol)
   Genes: PNLIPRP3

796. MAR07597
   alkyl-glycerone-3-phosphate + 2 H+ + NADPH + fatty acid pool → 2-acyl-1-alkyl-sn-glycero-3-phosphate + H2O + NADP+  (cytosol)

797. 1-Alkyl-2-acyl-sn-glycero-3-phosphate phosphohydrolase, EC 3.1.3.4
   2-acyl-1-alkyl-sn-glycero-3-phosphate + H2O → 1-alkyl-2-acylglycerol + Pi  (cytosol)
   Genes: PLPP1

798. CDPethanolamine:1-alkyl-2-acylglycerol ethanolaminephosphotransferase, EC 2.7.8.1
   1-alkyl-2-acylglycerol + CDP-ethanolamine → 1-alkyl-2-acylglycerophosphoethanolamine + CMP + H+  (cytosol)
   Genes: CEPT1

799. plasmanylethanolamine,ferrocytochrome b5:oxygen oxidoreductase (plasmenylethanolamine-forming), EC 1.14.99.19
   1-alkyl-2-acylglycerophosphoethanolamine + H+ + NADPH + O2 → 2 H2O + NADP+ + O-1-alk-1-enyl-2-acyl-sn-glycero-3-phosphoethanolamine  (cytosol)

800. plasmenylethanolamine 2-acylhydrolase, EC 3.1.1.4
   H2O + O-1-alk-1-enyl-2-acyl-sn-glycero-3-phosphoethanolamine → 1-(1-alkenyl)-sn-glycero-3-phosphoethanolamine + H+ + fatty acid pool  (cytosol)
   Genes: PLA2G10

801. Acyl-CoA:1-alkenylglycerophosphoethanolamine O-acyltransferase, EC 2.3.1.23
   1-(1-alkenyl)-sn-glycero-3-phosphoethanolamine + acyl-CoA pool → CoA + O-1-alk-1-enyl-2-acyl-sn-glycero-3-phosphoethanolamine  (cytosol)
   Genes: LPCAT2

802. plasmenylethanolamine 2-acylhydrolase, EC 3.1.1.4
   H2O + O-1-alk-1-enyl-2-acyl-sn-glycero-3-phosphoethanolamine → 1-(1-alkenyl)-sn-glycero-3-phosphoethanolamine + H+ + fatty acid pool  (cytosol)
   Genes: PLB1

803. Acyl-CoA:1-alkenylglycerophosphoethanolamine O-acyltransferase, EC 2.3.1.23
   1-(1-alkenyl)-sn-glycero-3-phosphoethanolamine + acyl-CoA pool → CoA + O-1-alk-1-enyl-2-acyl-sn-glycero-3-phosphoethanolamine  (cytosol)
   Genes: LPCAT3

804. plasmenylethanolamine 2-acylhydrolase, EC 3.1.1.4
   H2O + O-1-alk-1-enyl-2-acyl-sn-glycero-3-phosphoethanolamine → 1-(1-alkenyl)-sn-glycero-3-phosphoethanolamine + H+ + fatty acid pool  (cytosol)
   Genes: PLA2G4F

805. Acyl-CoA:1-alkenylglycerophosphoethanolamine O-acyltransferase, EC 2.3.1.23
   1-(1-alkenyl)-sn-glycero-3-phosphoethanolamine + acyl-CoA pool → CoA + O-1-alk-1-enyl-2-acyl-sn-glycero-3-phosphoethanolamine  (cytosol)
   Genes: LPCAT1

806. plasmenylethanolamine 2-acylhydrolase, EC 3.1.1.4
   H2O + O-1-alk-1-enyl-2-acyl-sn-glycero-3-phosphoethanolamine → 1-(1-alkenyl)-sn-glycero-3-phosphoethanolamine + H+ + fatty acid pool  (cytosol)
   Genes: PLA2G1B

807. Acyl-CoA:1-alkenylglycerophosphoethanolamine O-acyltransferase, EC 2.3.1.23
   1-(1-alkenyl)-sn-glycero-3-phosphoethanolamine + acyl-CoA pool → CoA + O-1-alk-1-enyl-2-acyl-sn-glycero-3-phosphoethanolamine  (cytosol)
   Genes: LPCAT4

808. plasmenylethanolamine 2-acylhydrolase, EC 3.1.1.4
   H2O + O-1-alk-1-enyl-2-acyl-sn-glycero-3-phosphoethanolamine → 1-(1-alkenyl)-sn-glycero-3-phosphoethanolamine + H+ + fatty acid pool  (cytosol)
   Genes: PLAAT3

809. Lysoplasmalogen ethanolamine phosphohydrolase, EC 3.1.4.38
   1-(1-alkenyl)-sn-glycero-3-phosphoethanolamine + H2O → 1-(1-alkenyl)-sn-glycerol + ethanolamine-phosphate + H+  (cytosol)
   Genes: ENPP6

810. ethanolamine-phosphate phosphate-lyase (deaminating, EC 4.2.3.2
   ethanolamine-phosphate + H2O → acetaldehyde + H+ + NH3 + Pi  (cytosol)
   Genes: ETNPPL

811. Acetaldehyde:NAD+ oxidoreductase, EC 1.2.1.4, 1.2.1.5
   acetaldehyde + H2O + NAD+ → acetate + 2 H+ + NADH  (cytosol)
   Genes: ALDH3A1

812. (reversible), EC 3.5.1.14
   acetate + alanine → H2O + N-acetyl-L-alanine  (cytosol)
   Genes: ACY1

813. MAR04199, EC 3.5.1.14
   H2O + N-acetyl-L-alanine → acetate + alanine  (cytosol)
   Genes: ACY1

814. (reversible), EC 3.5.1.-
   acetate + S-[2-carboxy-1-(1H-imidazol-4-yl)ethyl]-L-cysteine → H2O + N-acetyl-S-[2-carboxy-1-(1H-imidazol-4-yl)ethyl]-L-cysteine  (cytosol)
   Genes: SIRT2

815. MAR05339_EXP_1, EC 3.5.1.-
   H2O + N-acetyl-S-[2-carboxy-1-(1H-imidazol-4-yl)ethyl]-L-cysteine → acetate + S-[2-carboxy-1-(1H-imidazol-4-yl)ethyl]-L-cysteine  (cytosol)
   Genes: SIRT2

816. (reversible), EC 3.5.1.-
   acetate + S-[2-carboxy-1-(1H-imidazol-4-yl)ethyl]-L-cysteine → H2O + N-acetyl-S-[2-carboxy-1-(1H-imidazol-4-yl)ethyl]-L-cysteine  (cytosol)
   Genes: SIRT3

817. MAR05339_EXP_10, EC 3.5.1.-
   H2O + N-acetyl-S-[2-carboxy-1-(1H-imidazol-4-yl)ethyl]-L-cysteine → acetate + S-[2-carboxy-1-(1H-imidazol-4-yl)ethyl]-L-cysteine  (cytosol)
   Genes: SIRT3

818. (reversible), EC 3.5.1.-
   acetate + S-[2-carboxy-1-(1H-imidazol-4-yl)ethyl]-L-cysteine → H2O + N-acetyl-S-[2-carboxy-1-(1H-imidazol-4-yl)ethyl]-L-cysteine  (cytosol)
   Genes: NTAQ1

819. MAR05339_EXP_11, EC 3.5.1.-
   H2O + N-acetyl-S-[2-carboxy-1-(1H-imidazol-4-yl)ethyl]-L-cysteine → acetate + S-[2-carboxy-1-(1H-imidazol-4-yl)ethyl]-L-cysteine  (cytosol)
   Genes: NTAQ1

820. (reversible), EC 3.5.1.-
   acetate + S-[2-carboxy-1-(1H-imidazol-4-yl)ethyl]-L-cysteine → H2O + N-acetyl-S-[2-carboxy-1-(1H-imidazol-4-yl)ethyl]-L-cysteine  (cytosol)
   Genes: NTAN1

821. MAR05339_EXP_12, EC 3.5.1.-
   H2O + N-acetyl-S-[2-carboxy-1-(1H-imidazol-4-yl)ethyl]-L-cysteine → acetate + S-[2-carboxy-1-(1H-imidazol-4-yl)ethyl]-L-cysteine  (cytosol)
   Genes: NTAN1

822. (reversible), EC 3.5.1.-
   acetate + S-[2-carboxy-1-(1H-imidazol-4-yl)ethyl]-L-cysteine → H2O + N-acetyl-S-[2-carboxy-1-(1H-imidazol-4-yl)ethyl]-L-cysteine  (cytosol)
   Genes: MACROD2

823. MAR05339_EXP_13, EC 3.5.1.-
   H2O + N-acetyl-S-[2-carboxy-1-(1H-imidazol-4-yl)ethyl]-L-cysteine → acetate + S-[2-carboxy-1-(1H-imidazol-4-yl)ethyl]-L-cysteine  (cytosol)
   Genes: MACROD2

824. (reversible), EC 3.5.1.-
   acetate + S-[2-carboxy-1-(1H-imidazol-4-yl)ethyl]-L-cysteine → H2O + N-acetyl-S-[2-carboxy-1-(1H-imidazol-4-yl)ethyl]-L-cysteine  (cytosol)
   Genes: SIRT7

825. MAR05339_EXP_14, EC 3.5.1.-
   H2O + N-acetyl-S-[2-carboxy-1-(1H-imidazol-4-yl)ethyl]-L-cysteine → acetate + S-[2-carboxy-1-(1H-imidazol-4-yl)ethyl]-L-cysteine  (cytosol)
   Genes: SIRT7

826. (reversible), EC 3.5.1.-
   acetate + S-[2-carboxy-1-(1H-imidazol-4-yl)ethyl]-L-cysteine → H2O + N-acetyl-S-[2-carboxy-1-(1H-imidazol-4-yl)ethyl]-L-cysteine  (cytosol)
   Genes: SIRT6

827. MAR05339_EXP_2, EC 3.5.1.-
   H2O + N-acetyl-S-[2-carboxy-1-(1H-imidazol-4-yl)ethyl]-L-cysteine → acetate + S-[2-carboxy-1-(1H-imidazol-4-yl)ethyl]-L-cysteine  (cytosol)
   Genes: SIRT6

828. (reversible), EC 3.5.1.-
   acetate + S-[2-carboxy-1-(1H-imidazol-4-yl)ethyl]-L-cysteine → H2O + N-acetyl-S-[2-carboxy-1-(1H-imidazol-4-yl)ethyl]-L-cysteine  (cytosol)
   Genes: ACER3

829. MAR05339_EXP_3, EC 3.5.1.-
   H2O + N-acetyl-S-[2-carboxy-1-(1H-imidazol-4-yl)ethyl]-L-cysteine → acetate + S-[2-carboxy-1-(1H-imidazol-4-yl)ethyl]-L-cysteine  (cytosol)
   Genes: ACER3

830. (reversible), EC 3.5.1.-
   acetate + S-[2-carboxy-1-(1H-imidazol-4-yl)ethyl]-L-cysteine → H2O + N-acetyl-S-[2-carboxy-1-(1H-imidazol-4-yl)ethyl]-L-cysteine  (cytosol)
   Genes: SIRT1

831. MAR05339_EXP_4, EC 3.5.1.-
   H2O + N-acetyl-S-[2-carboxy-1-(1H-imidazol-4-yl)ethyl]-L-cysteine → acetate + S-[2-carboxy-1-(1H-imidazol-4-yl)ethyl]-L-cysteine  (cytosol)
   Genes: SIRT1

832. (reversible), EC 3.5.1.-
   acetate + S-[2-carboxy-1-(1H-imidazol-4-yl)ethyl]-L-cysteine → H2O + N-acetyl-S-[2-carboxy-1-(1H-imidazol-4-yl)ethyl]-L-cysteine  (cytosol)
   Genes: SIRT5

833. MAR05339_EXP_5, EC 3.5.1.-
   H2O + N-acetyl-S-[2-carboxy-1-(1H-imidazol-4-yl)ethyl]-L-cysteine → acetate + S-[2-carboxy-1-(1H-imidazol-4-yl)ethyl]-L-cysteine  (cytosol)
   Genes: SIRT5

834. (reversible), EC 3.5.1.-
   acetate + S-[2-carboxy-1-(1H-imidazol-4-yl)ethyl]-L-cysteine → H2O + N-acetyl-S-[2-carboxy-1-(1H-imidazol-4-yl)ethyl]-L-cysteine  (cytosol)
   Genes: OARD1

835. MAR05339_EXP_6, EC 3.5.1.-
   H2O + N-acetyl-S-[2-carboxy-1-(1H-imidazol-4-yl)ethyl]-L-cysteine → acetate + S-[2-carboxy-1-(1H-imidazol-4-yl)ethyl]-L-cysteine  (cytosol)
   Genes: OARD1

836. (reversible), EC 3.5.1.-
   acetate + S-[2-carboxy-1-(1H-imidazol-4-yl)ethyl]-L-cysteine → H2O + N-acetyl-S-[2-carboxy-1-(1H-imidazol-4-yl)ethyl]-L-cysteine  (cytosol)
   Genes: ACY3

837. MAR05339_EXP_7, EC 3.5.1.-
   H2O + N-acetyl-S-[2-carboxy-1-(1H-imidazol-4-yl)ethyl]-L-cysteine → acetate + S-[2-carboxy-1-(1H-imidazol-4-yl)ethyl]-L-cysteine  (cytosol)
   Genes: ACY3

838. (reversible), EC 3.5.1.-
   acetate + S-[2-carboxy-1-(1H-imidazol-4-yl)ethyl]-L-cysteine → H2O + N-acetyl-S-[2-carboxy-1-(1H-imidazol-4-yl)ethyl]-L-cysteine  (cytosol)
   Genes: MACROD1

839. MAR05339_EXP_8, EC 3.5.1.-
   H2O + N-acetyl-S-[2-carboxy-1-(1H-imidazol-4-yl)ethyl]-L-cysteine → acetate + S-[2-carboxy-1-(1H-imidazol-4-yl)ethyl]-L-cysteine  (cytosol)
   Genes: MACROD1

840. (reversible), EC 3.5.1.-
   acetate + S-[2-carboxy-1-(1H-imidazol-4-yl)ethyl]-L-cysteine → H2O + N-acetyl-S-[2-carboxy-1-(1H-imidazol-4-yl)ethyl]-L-cysteine  (cytosol)
   Genes: NAAA

841. MAR05339_EXP_9, EC 3.5.1.-
   H2O + N-acetyl-S-[2-carboxy-1-(1H-imidazol-4-yl)ethyl]-L-cysteine → acetate + S-[2-carboxy-1-(1H-imidazol-4-yl)ethyl]-L-cysteine  (cytosol)
   Genes: NAAA

842. (reversible), EC 3.5.1.15
   acetate + asparagine → H2O + N-acetyl-L-asparagine  (cytosol)
   Genes: ASPA

843. MAR06969_EXP_1, EC 3.5.1.15
   H2O + N-acetyl-L-asparagine → acetate + asparagine  (cytosol)
   Genes: ASPA

844. (reversible), EC 3.5.1.15
   acetate + asparagine → H2O + N-acetyl-L-asparagine  (cytosol)
   Genes: ACY3

845. MAR06969_EXP_2, EC 3.5.1.15
   H2O + N-acetyl-L-asparagine → acetate + asparagine  (cytosol)
   Genes: ACY3

846. N2-Acetyl-L-ornithine amidohydrolase (reversible), EC 3.5.1.14
   acetate + ornithine → H2O + N-acetylornithine  (cytosol)
   Genes: ACY1

847. N2-Acetyl-L-ornithine amidohydrolase, EC 3.5.1.14
   H2O + N-acetylornithine → acetate + ornithine  (cytosol)
   Genes: ACY1

848. Hydrolysis of Acetyl-Lysine (reversible), EC 3.5.1.17
   acetate + lysine → H2O + Acetyl-L-Lysine  (cytosol)

849. Hydrolysis of Acetyl-Lysine, EC 3.5.1.17
   H2O + Acetyl-L-Lysine → acetate + lysine  (cytosol)

850. Generic Human Biomass Reaction
   0.505626 alanine [cytosol] + 0.35926 arginine [cytosol] + 0.279425 asparagine [cytosol] + 0.352607 aspartate [cytosol] + 20.7045 ATP [cytosol] + 0.020401 cholesterol [cytosol] + 0.011658 CL pool [cytosol] + 0.039036 CTP [cytosol] + 0.046571 cysteine [cytosol] + 0.013183 dATP [nucleus] + 0.009442 dCTP [nucleus] + 0.009898 dGTP [nucleus] + 0.013091 dTTP [nucleus] + 0.275194 glucose-6-phosphate [cytosol] + 0.385872 glutamate [cytosol] + 0.325996 glutamine [cytosol] + 0.538891 glycine [cytosol] + 0.036117 GTP [cytosol] + 20.6508 H2O [cytosol] + 0.126406 histidine [cytosol] + 0.286078 isoleucine [cytosol] + 0.545544 leucine [cytosol] + 0.592114 lysine [cytosol] + 0.153018 methionine [cytosol] + 0.154463 PC-LD pool [cytosol] + 0.055374 PE-LD pool [cytosol] + 0.002914 PG-CL pool [cytosol] + 0.259466 phenylalanine [cytosol] + 0.023315 PI pool [cytosol] + 0.412484 proline [cytosol] + 0.005829 PS-LD pool [cytosol] + 0.392525 serine [cytosol] + 0.017486 SM pool [cytosol] + 0.31269 threonine [cytosol] + 0.013306 tryptophan [cytosol] + 0.159671 tyrosine [cytosol] + 0.053446 UTP [cytosol] + 0.352607 valine [cytosol] → 20.6508 ADP [cytosol] + 20.6508 H+ [cytosol] + 20.6508 Pi [cytosol] + biomass [cytosol] Closed in the default model.

851. L-lysine:tRNALys ligase (AMP-forming), EC 6.1.1.6
   ATP + lysine + tRNA(lys) → AMP + L-lysyl-tRNA(lys) + PPi  (cytosol)
   Genes: KARS1

852. MAR05151
   1827 ATP + 13 glycyl-tRNA(gly) + 1828 H2O + 63 L-alanyl-tRNA(ala) + 27 L-arginyl-tRNA(arg) + 17 L-asparaginyl-tRNA(asn) + 36 L-aspartyl-tRNA(asp) + 35 L-cysteinyl-tRNA(cys) + 20 L-glutaminyl-tRNA(gln) + 62 L-glutamyl-tRNA(glu) + 16 L-histidyl-tRNA(his) + 9 L-isoleucyl-tRNA(ile) + 64 L-leucyl-tRNA(leu) + 60 L-lysyl-tRNA(lys) + 7 L-methionyl-tRNA(met) + 35 L-phenylalanyl-tRNA(phe) + 24 L-prolyl-tRNA(pro) + 28 L-seryl-tRNA(ser) + 29 L-threonyl-tRNA(thr) + 2 L-tryptophanyl-tRNA(trp) + 19 L-tyrosyl-tRNA(tyr) + 43 L-valyl-tRNA(val) → 1827 ADP + albumin + 2425 H+ + 1827 Pi + 63 tRNA(ala) + 27 tRNA(arg) + 17 tRNA(asn) + 36 tRNA(asp) + 35 tRNA(cys) + 20 tRNA(gln) + 62 tRNA(glu) + 13 tRNA(gly) + 16 tRNA(his) + 9 tRNA(ile) + 64 tRNA(leu) + 60 tRNA(lys) + 7 tRNA(met) + 35 tRNA(phe) + 24 tRNA(pro) + 28 tRNA(ser) + 29 tRNA(thr) + 2 tRNA(trp) + 19 tRNA(tyr) + 43 tRNA(val)  (cytosol)
   Genes: ALB

853. MAR05258
   albumin + 608 ATP + 1216 H2O → 608 ADP + 63 alanine + 27 arginine + 17 asparagine + 36 aspartate + 35 cysteine + 62 glutamate + 20 glutamine + 13 glycine + 619 H+ + 16 histidine + 9 isoleucine + 64 leucine + 60 lysine + 7 methionine + 35 phenylalanine + 608 Pi + 24 proline + 28 serine + 29 threonine + 2 tryptophan + 19 tyrosine + 43 valine  (cytosol)
   Genes: ALB

854. L-Alanine:2-oxoglutarate aminotransferase, EC 2.6.1.2
   AKG + alanine → glutamate + pyruvate  (cytosol)
   Genes: GPT

855. (reversible), EC 2.3.2.2
   glutamate + leukotriene D5 → H2O + leukotriene C5  (cytosol)
   Genes: GGT5

856. (reversible), EC 4.4.1.20
   leukotriene C5 → GSH + leukotriene A5  (cytosol)
   Genes: LTC4S

857. Glutathione: 5-HPETE oxidoreductase, EC 1.11.1.9
   5(S)-HPETE + 2 GSH → 5(S)-HETE + GSSG + H2O  (cytosol)
   Genes: GPX7

858. MAR00961, EC 1.13.11.31
   5(S)-HETE + 2 H+ + O2 → H2O + leukotriene B4  (cytosol)
   Genes: ALOX12

859. MAR01100_EXP_1, EC 1.1.1.184
   leukotriene B4 + NAD+ → 12-keto-LTB4 + H+ + NADH  (cytosol)
   Genes: DHRS4

860. MAR01107_EXP_1, EC 1.14.13.30
   12-keto-LTB4 + H+ + NADPH + O2 → 12-oxo-20-hydroxy-LTB4 + H2O + NADP+  (cytosol)
   Genes: CYP4F11

861. MAR01109_EXP_1, EC 1.14.13.30
   12-oxo-20-hydroxy-LTB4 + H+ + NADPH + O2 → 12-oxo-20-dihydroxy-LTB4 + H2O + NADP+  (cytosol)
   Genes: CYP4F11

862. MAR01111_EXP_1, EC 1.14.13.30
   12-oxo-20-dihydroxy-LTB4 + H+ + NADPH + O2 → 12-oxo-20-trihydroxy-LTB4 + H2O + NADP+  (cytosol)
   Genes: CYP4F11

863. (reversible)
   12-oxo-20-trihydroxy-LTB4 → 12-oxo-20-carboxy-LTB4 + H+ + H2O  (cytosol)

864. MAR01114
   12-oxo-20-carboxy-LTB4 + H+ + H2O → 12-oxo-20-trihydroxy-LTB4  (cytosol)

865. (reversible), EC 1.1.1.184
   12-oxo-20-carboxy-LTB4 + H+ + NADPH → 12-oxo-10,11-dihydro-20-COOH-LTB4 + NADP+  (cytosol)
   Genes: DHRS4

866. MAR01116_EXP_1, EC 1.1.1.184
   12-oxo-10,11-dihydro-20-COOH-LTB4 + NADP+ → 12-oxo-20-carboxy-LTB4 + H+ + NADPH  (cytosol)
   Genes: DHRS4

867. (reversible), EC 1.1.1.184
   12-oxo-20-carboxy-LTB4 + H+ + NADPH → 12-oxo-10,11-dihydro-20-COOH-LTB4 + NADP+  (cytosol)
   Genes: CBR1

868. MAR01116_EXP_2, EC 1.1.1.184
   12-oxo-10,11-dihydro-20-COOH-LTB4 + NADP+ → 12-oxo-20-carboxy-LTB4 + H+ + NADPH  (cytosol)
   Genes: CBR1

869. (reversible), EC 1.1.1.184
   12-oxo-20-carboxy-LTB4 + H+ + NADPH → 12-oxo-10,11-dihydro-20-COOH-LTB4 + NADP+  (cytosol)
   Genes: CBR3

870. MAR01116_EXP_3, EC 1.1.1.184
   12-oxo-10,11-dihydro-20-COOH-LTB4 + NADP+ → 12-oxo-20-carboxy-LTB4 + H+ + NADPH  (cytosol)
   Genes: CBR3

871. MAR01111_EXP_2, EC 1.14.13.30
   12-oxo-20-dihydroxy-LTB4 + H+ + NADPH + O2 → 12-oxo-20-trihydroxy-LTB4 + H2O + NADP+  (cytosol)
   Genes: CYP4F22

872. MAR01111_EXP_3, EC 1.14.13.30
   12-oxo-20-dihydroxy-LTB4 + H+ + NADPH + O2 → 12-oxo-20-trihydroxy-LTB4 + H2O + NADP+  (cytosol)
   Genes: CYP4F2

873. MAR01111_EXP_4, EC 1.14.13.30
   12-oxo-20-dihydroxy-LTB4 + H+ + NADPH + O2 → 12-oxo-20-trihydroxy-LTB4 + H2O + NADP+  (cytosol)
   Genes: CYP4F8

874. MAR01111_EXP_5, EC 1.14.13.30
   12-oxo-20-dihydroxy-LTB4 + H+ + NADPH + O2 → 12-oxo-20-trihydroxy-LTB4 + H2O + NADP+  (cytosol)
   Genes: CYP4F3

875. (reversible)
   12-oxo-20-dihydroxy-LTB4 → 12,20-dioxo-LTB4 + H2O  (cytosol)

876. MAR01113
   12,20-dioxo-LTB4 + H2O → 12-oxo-20-dihydroxy-LTB4  (cytosol)

877. MAR01109_EXP_2, EC 1.14.13.30
   12-oxo-20-hydroxy-LTB4 + H+ + NADPH + O2 → 12-oxo-20-dihydroxy-LTB4 + H2O + NADP+  (cytosol)
   Genes: CYP4F22

878. MAR01109_EXP_3, EC 1.14.13.30
   12-oxo-20-hydroxy-LTB4 + H+ + NADPH + O2 → 12-oxo-20-dihydroxy-LTB4 + H2O + NADP+  (cytosol)
   Genes: CYP4F2

879. MAR01109_EXP_4, EC 1.14.13.30
   12-oxo-20-hydroxy-LTB4 + H+ + NADPH + O2 → 12-oxo-20-dihydroxy-LTB4 + H2O + NADP+  (cytosol)
   Genes: CYP4F8

880. MAR01109_EXP_5, EC 1.14.13.30
   12-oxo-20-hydroxy-LTB4 + H+ + NADPH + O2 → 12-oxo-20-dihydroxy-LTB4 + H2O + NADP+  (cytosol)
   Genes: CYP4F3

881. MAR01107_EXP_2, EC 1.14.13.30
   12-keto-LTB4 + H+ + NADPH + O2 → 12-oxo-20-hydroxy-LTB4 + H2O + NADP+  (cytosol)
   Genes: CYP4F22

882. MAR01107_EXP_3, EC 1.14.13.30
   12-keto-LTB4 + H+ + NADPH + O2 → 12-oxo-20-hydroxy-LTB4 + H2O + NADP+  (cytosol)
   Genes: CYP4F2

883. MAR01107_EXP_4, EC 1.14.13.30
   12-keto-LTB4 + H+ + NADPH + O2 → 12-oxo-20-hydroxy-LTB4 + H2O + NADP+  (cytosol)
   Genes: CYP4F8

884. MAR01107_EXP_5, EC 1.14.13.30
   12-keto-LTB4 + H+ + NADPH + O2 → 12-oxo-20-hydroxy-LTB4 + H2O + NADP+  (cytosol)
   Genes: CYP4F3

885. MAR01119_EXP_1, EC 2.5.1.18
   12-keto-LTB4 + GSH → 12-oxo-c-LTB3  (cytosol)
   Genes: MGST1

886. (reversible), EC 2.5.1.18
   12-oxo-c-LTB3 → 12-keto-LTB4 + GSH  (cytosol)
   Genes: MGST1

887. MAR01119_EXP_10, EC 2.5.1.18
   12-keto-LTB4 + GSH → 12-oxo-c-LTB3  (cytosol)
   Genes: MGST3

888. (reversible), EC 2.5.1.18
   12-oxo-c-LTB3 → 12-keto-LTB4 + GSH  (cytosol)
   Genes: MGST3

889. MAR01119_EXP_11, EC 2.5.1.18
   12-keto-LTB4 + GSH → 12-oxo-c-LTB3  (cytosol)
   Genes: PTGES

890. (reversible), EC 2.5.1.18
   12-oxo-c-LTB3 → 12-keto-LTB4 + GSH  (cytosol)
   Genes: PTGES

891. MAR01119_EXP_12, EC 2.5.1.18
   12-keto-LTB4 + GSH → 12-oxo-c-LTB3  (cytosol)
   Genes: GSTO1

892. (reversible), EC 2.5.1.18
   12-oxo-c-LTB3 → 12-keto-LTB4 + GSH  (cytosol)
   Genes: GSTO1

893. MAR01119_EXP_13, EC 2.5.1.18
   12-keto-LTB4 + GSH → 12-oxo-c-LTB3  (cytosol)
   Genes: HPGDS

894. (reversible), EC 2.5.1.18
   12-oxo-c-LTB3 → 12-keto-LTB4 + GSH  (cytosol)
   Genes: HPGDS

895. MAR01119_EXP_14, EC 2.5.1.18
   12-keto-LTB4 + GSH → 12-oxo-c-LTB3  (cytosol)
   Genes: GSTM4

896. (reversible), EC 2.5.1.18
   12-oxo-c-LTB3 → 12-keto-LTB4 + GSH  (cytosol)
   Genes: GSTM4

897. MAR01119_EXP_15, EC 2.5.1.18
   12-keto-LTB4 + GSH → 12-oxo-c-LTB3  (cytosol)
   Genes: GSTA4

898. (reversible), EC 2.5.1.18
   12-oxo-c-LTB3 → 12-keto-LTB4 + GSH  (cytosol)
   Genes: GSTA4

899. MAR01119_EXP_16, EC 2.5.1.18
   12-keto-LTB4 + GSH → 12-oxo-c-LTB3  (cytosol)
   Genes: GSTA3

900. (reversible), EC 2.5.1.18
   12-oxo-c-LTB3 → 12-keto-LTB4 + GSH  (cytosol)
   Genes: GSTA3

901. MAR01119_EXP_17, EC 2.5.1.18
   12-keto-LTB4 + GSH → 12-oxo-c-LTB3  (cytosol)
   Genes: GSTA5

902. (reversible), EC 2.5.1.18
   12-oxo-c-LTB3 → 12-keto-LTB4 + GSH  (cytosol)
   Genes: GSTA5

903. MAR01119_EXP_18, EC 2.5.1.18
   12-keto-LTB4 + GSH → 12-oxo-c-LTB3  (cytosol)
   Genes: GSTK1

904. (reversible), EC 2.5.1.18
   12-oxo-c-LTB3 → 12-keto-LTB4 + GSH  (cytosol)
   Genes: GSTK1

905. MAR01119_EXP_19, EC 2.5.1.18
   12-keto-LTB4 + GSH → 12-oxo-c-LTB3  (cytosol)
   Genes: GSTM2

906. (reversible), EC 2.5.1.18
   12-oxo-c-LTB3 → 12-keto-LTB4 + GSH  (cytosol)
   Genes: GSTM2

907. MAR01119_EXP_2, EC 2.5.1.18
   12-keto-LTB4 + GSH → 12-oxo-c-LTB3  (cytosol)
   Genes: GSTO2

908. (reversible), EC 2.5.1.18
   12-oxo-c-LTB3 → 12-keto-LTB4 + GSH  (cytosol)
   Genes: GSTO2

909. MAR01119_EXP_20, EC 2.5.1.18
   12-keto-LTB4 + GSH → 12-oxo-c-LTB3  (cytosol)
   Genes: GSTA1

910. (reversible), EC 2.5.1.18
   12-oxo-c-LTB3 → 12-keto-LTB4 + GSH  (cytosol)
   Genes: GSTA1

911. MAR01119_EXP_21, EC 2.5.1.18
   12-keto-LTB4 + GSH → 12-oxo-c-LTB3  (cytosol)
   Genes: GSTA2

912. (reversible), EC 2.5.1.18
   12-oxo-c-LTB3 → 12-keto-LTB4 + GSH  (cytosol)
   Genes: GSTA2

913. MAR01119_EXP_3, EC 2.5.1.18
   12-keto-LTB4 + GSH → 12-oxo-c-LTB3  (cytosol)
   Genes: GSTP1

914. (reversible), EC 2.5.1.18
   12-oxo-c-LTB3 → 12-keto-LTB4 + GSH  (cytosol)
   Genes: GSTP1

915. MAR01119_EXP_4, EC 2.5.1.18
   12-keto-LTB4 + GSH → 12-oxo-c-LTB3  (cytosol)
   Genes: MGST2

916. (reversible), EC 2.5.1.18
   12-oxo-c-LTB3 → 12-keto-LTB4 + GSH  (cytosol)
   Genes: MGST2

917. MAR01119_EXP_5, EC 2.5.1.18
   12-keto-LTB4 + GSH → 12-oxo-c-LTB3  (cytosol)
   Genes: GSTZ1

918. (reversible), EC 2.5.1.18
   12-oxo-c-LTB3 → 12-keto-LTB4 + GSH  (cytosol)
   Genes: GSTZ1

919. MAR01119_EXP_6, EC 2.5.1.18
   12-keto-LTB4 + GSH → 12-oxo-c-LTB3  (cytosol)
   Genes: GSTT2B

920. (reversible), EC 2.5.1.18
   12-oxo-c-LTB3 → 12-keto-LTB4 + GSH  (cytosol)
   Genes: GSTT2B

921. MAR01119_EXP_7, EC 2.5.1.18
   12-keto-LTB4 + GSH → 12-oxo-c-LTB3  (cytosol)
   Genes: GSTM1

922. (reversible), EC 2.5.1.18
   12-oxo-c-LTB3 → 12-keto-LTB4 + GSH  (cytosol)
   Genes: GSTM1

923. MAR01119_EXP_8, EC 2.5.1.18
   12-keto-LTB4 + GSH → 12-oxo-c-LTB3  (cytosol)
   Genes: GSTM5

924. (reversible), EC 2.5.1.18
   12-oxo-c-LTB3 → 12-keto-LTB4 + GSH  (cytosol)
   Genes: GSTM5

925. MAR01119_EXP_9, EC 2.5.1.18
   12-keto-LTB4 + GSH → 12-oxo-c-LTB3  (cytosol)
   Genes: GSTM3

926. (reversible), EC 2.5.1.18
   12-oxo-c-LTB3 → 12-keto-LTB4 + GSH  (cytosol)
   Genes: GSTM3

927. MAR01228_EXP_1, EC 1.3.1.-
   12-keto-LTB4 + H+ + NADH → 10,11-dihydro-12-oxo-LTB4 + NAD+  (cytosol)
   Genes: PTGR1

928. MAR01231_EXP_1, EC 1.1.1.184
   10,11-dihydro-12-oxo-LTB4 + H+ + NADPH → 10,11-dihydro-LTB4 + NADP+  (cytosol)
   Genes: DHRS4

929. MAR01234_EXP_1, EC 1.14.13.30
   10,11-dihydro-LTB4 + H+ + NADPH + O2 → 20-OH-10,11-dihydro-LTB4 + H2O + NADP+  (cytosol)
   Genes: CYP4F11

930. MAR01236_EXP_1, EC 1.14.13.30
   20-OH-10,11-dihydro-LTB4 + H+ + NADPH + O2 → 10,11-dihydro-20-dihydroxy-LTB4 + H2O + NADP+  (cytosol)
   Genes: CYP4F11

931. MAR01238_EXP_1, EC 1.14.13.30
   10,11-dihydro-20-dihydroxy-LTB4 + H+ + NADPH + O2 → 10,11-dihydro-20-trihydroxy-LTB4 + H2O + NADP+  (cytosol)
   Genes: CYP4F11

932. MAR01241
   10,11-dihydro-20-trihydroxy-LTB4 → 20-COOH-10,11-dihydro-LTB4 + H+ + H2O  (cytosol)

933. (reversible)
   20-COOH-10,11-dihydro-LTB4 + H+ + H2O → 10,11-dihydro-20-trihydroxy-LTB4  (cytosol)

934. MAR01244_EXP_1, EC 1.1.1.184
   20-COOH-10,11-dihydro-LTB4 + NADP+ → 20-COOH-LTB4 + H+ + NADPH  (cytosol)
   Genes: DHRS4

935. MAR01132_EXP_1, EC 1.2.1.3
   20-COOH-LTB4 + 2 H+ + NADH → 20-oxo-LTB4 + H2O + NAD+  (cytosol)
   Genes: ALDH3A2

936. (reversible), EC 1.1.1.1
   20-oxo-LTB4 + H+ + NADH → 20-OH-LTB4 + NAD+  (cytosol)
   Genes: ADHFE1

937. MAR01129_EXP_1, EC 1.1.1.1
   20-OH-LTB4 + NAD+ → 20-oxo-LTB4 + H+ + NADH  (cytosol)
   Genes: ADHFE1

938. (reversible), EC 1.1.1.1
   20-oxo-LTB4 + H+ + NADH → 20-OH-LTB4 + NAD+  (cytosol)
   Genes: ADH6

939. MAR01129_EXP_2, EC 1.1.1.1
   20-OH-LTB4 + NAD+ → 20-oxo-LTB4 + H+ + NADH  (cytosol)
   Genes: ADH6

940. (reversible), EC 1.1.1.1
   20-oxo-LTB4 + H+ + NADH → 20-OH-LTB4 + NAD+  (cytosol)
   Genes: ADH1A

941. MAR01129_EXP_3, EC 1.1.1.1
   20-OH-LTB4 + NAD+ → 20-oxo-LTB4 + H+ + NADH  (cytosol)
   Genes: ADH1A

942. (reversible), EC 1.1.1.1
   20-oxo-LTB4 + H+ + NADH → 20-OH-LTB4 + NAD+  (cytosol)
   Genes: ADH7

943. MAR01129_EXP_4, EC 1.1.1.1
   20-OH-LTB4 + NAD+ → 20-oxo-LTB4 + H+ + NADH  (cytosol)
   Genes: ADH7

944. (reversible), EC 1.1.1.1
   20-oxo-LTB4 + H+ + NADH → 20-OH-LTB4 + NAD+  (cytosol)
   Genes: ADH1B

945. MAR01129_EXP_5, EC 1.1.1.1
   20-OH-LTB4 + NAD+ → 20-oxo-LTB4 + H+ + NADH  (cytosol)
   Genes: ADH1B

946. (reversible), EC 1.1.1.1
   20-oxo-LTB4 + H+ + NADH → 20-OH-LTB4 + NAD+  (cytosol)
   Genes: ADH5

947. MAR01129_EXP_6, EC 1.1.1.1
   20-OH-LTB4 + NAD+ → 20-oxo-LTB4 + H+ + NADH  (cytosol)
   Genes: ADH5

948. (reversible), EC 1.1.1.1
   20-oxo-LTB4 + H+ + NADH → 20-OH-LTB4 + NAD+  (cytosol)
   Genes: ADH4

949. MAR01129_EXP_7, EC 1.1.1.1
   20-OH-LTB4 + NAD+ → 20-oxo-LTB4 + H+ + NADH  (cytosol)
   Genes: ADH4

950. (reversible), EC 1.1.1.1
   20-oxo-LTB4 + H+ + NADH → 20-OH-LTB4 + NAD+  (cytosol)
   Genes: ADH1C

951. MAR01129_EXP_8, EC 1.1.1.1
   20-OH-LTB4 + NAD+ → 20-oxo-LTB4 + H+ + NADH  (cytosol)
   Genes: ADH1C

952. (reversible), EC 1.2.1.3
   20-oxo-LTB4 + H2O + NAD+ → 20-COOH-LTB4 + 2 H+ + NADH  (cytosol)
   Genes: ALDH3A2

953. MAR01132_EXP_2, EC 1.2.1.3
   20-COOH-LTB4 + 2 H+ + NADH → 20-oxo-LTB4 + H2O + NAD+  (cytosol)
   Genes: ALDH2

954. (reversible), EC 1.2.1.3
   20-oxo-LTB4 + H2O + NAD+ → 20-COOH-LTB4 + 2 H+ + NADH  (cytosol)
   Genes: ALDH2

955. MAR01132_EXP_3, EC 1.2.1.3
   20-COOH-LTB4 + 2 H+ + NADH → 20-oxo-LTB4 + H2O + NAD+  (cytosol)
   Genes: ALDH1B1

956. (reversible), EC 1.2.1.3
   20-oxo-LTB4 + H2O + NAD+ → 20-COOH-LTB4 + 2 H+ + NADH  (cytosol)
   Genes: ALDH1B1

957. MAR01132_EXP_4, EC 1.2.1.3
   20-COOH-LTB4 + 2 H+ + NADH → 20-oxo-LTB4 + H2O + NAD+  (cytosol)
   Genes: ALDH9A1

958. (reversible), EC 1.2.1.3
   20-oxo-LTB4 + H2O + NAD+ → 20-COOH-LTB4 + 2 H+ + NADH  (cytosol)
   Genes: ALDH9A1

959. MAR01132_EXP_5, EC 1.2.1.3
   20-COOH-LTB4 + 2 H+ + NADH → 20-oxo-LTB4 + H2O + NAD+  (cytosol)
   Genes: ALDH7A1